E_rectale_ATCC33656 (cumbof/muODE): androstenedione degradation II (anaerobic)
Organism: an organism or community that the file does not name
38 reactions and 2 genes.

1. Succinyl-CoA:acetyl-CoA C-acyltransferase, EC 2.3.1.16, 2.3.1.9
   CoA + 3-Oxoadipyl-CoA -> Acetyl-CoA + Succinyl-CoA  (cytosol)
   Genes: NC_012781_1_636

2. acetyl-CoA:propanoyl-CoA 2-C-acetyltransferase, EC 2.3.1.16, 2.3.1.9
   Acetyl-CoA + Propionyl-CoA <-> CoA + 2-Methylacetoacetyl-CoA  (cytosol)
   Genes: NC_012781_1_636

3. butanoyl-CoA:acetyl-CoA C-butanoyltransferase, EC 2.3.1.16, 2.3.1.9
   Acetyl-CoA + Butyryl-CoA <-> CoA + 3-Oxohexanoyl-CoA  (cytosol)
   Genes: NC_012781_1_636

4. (S)-Hydroxyhexanoyl-CoA:NAD+ oxidoreductase, EC 1.1.1.35
   NAD + (S)-Hydroxyhexanoyl-CoA <-> H+ + NADH + 3-Oxohexanoyl-CoA  (cytosol)
   Genes: NC_012781_1_637

5. Octanoyl-CoA:acetyl-CoA C-acyltransferase, EC 2.3.1.16, 2.3.1.9
   Acetyl-CoA + Octanoyl-CoA <-> CoA + 3-Oxodecanoyl-CoA  (cytosol)
   Genes: NC_012781_1_636

6. (S)-Hydroxydecanoyl-CoA:NAD+ oxidoreductase, EC 1.1.1.35
   NAD + (S)-Hydroxydecanoyl-CoA <-> H+ + NADH + 3-Oxodecanoyl-CoA  (cytosol)
   Genes: NC_012781_1_637

7. myristoyl-CoA:acetylCoA C-myristoyltransferase, EC 2.3.1.16, 2.3.1.9
   Acetyl-CoA + Myristoyl-CoA <-> CoA + 3-Oxopalmitoyl-CoA  (cytosol)
   Genes: NC_012781_1_636

8. (S)-3-Hydroxyhexadecanoyl-CoA:NAD+ oxidoreductase, EC 1.1.1.35
   NAD + (S)-3-Hydroxyhexadecanoyl-CoA <-> H+ + NADH + 3-Oxopalmitoyl-CoA  (cytosol)
   Genes: NC_012781_1_637

9. Decanoyl-CoA:acetyl-CoA C-acyltransferase, EC 2.3.1.16, 2.3.1.9
   Acetyl-CoA + Decanoyl-CoA <-> CoA + 3-Oxododecanoyl-CoA  (cytosol)
   Genes: NC_012781_1_636

10. (S)-3-Hydroxydodecanoyl-CoA:NAD+ oxidoreductase, EC 1.1.1.35
   NAD + (S)-3-Hydroxydodecanoyl-CoA <-> H+ + NADH + 3-Oxododecanoyl-CoA  (cytosol)
   Genes: NC_012781_1_637

11. Hexanoyl-CoA:acetyl-CoA C-acyltransferase, EC 2.3.1.16, 2.3.1.9
   Acetyl-CoA + Hexanoyl-CoA <-> CoA + 3-Oxooctanoyl-CoA  (cytosol)
   Genes: NC_012781_1_636

12. (S)-Hydroxyoctanoyl-CoA:NAD+ oxidoreductase, EC 1.1.1.35
   NAD + (S)-Hydroxyoctanoyl-CoA <-> H+ + NADH + 3-Oxooctanoyl-CoA  (cytosol)
   Genes: NC_012781_1_637

13. rxn03796, EC 2.3.1.16, 2.3.1.9
   CoA + Benzoyl acetyl-CoA <-> H+ + Acetyl-CoA + Benzoyl-CoA  (cytosol)
   Genes: NC_012781_1_636

14. Acyl-CoA:acetyl-CoA C-acyltransferase, EC 2.3.1.16, 2.3.1.9
   Acetyl-CoA + Acyl-CoA <-> CoA + 3-Oxoacyl-CoA  (cytosol)
   Genes: NC_012781_1_636

15. (3S)-3-Hydroxyacyl-CoA:NAD+ oxidoreductase, EC 1.1.1.35
   NAD + (S)-3-Hydroxyacyl-CoA <-> H+ + NADH + 3-Oxoacyl-CoA  (cytosol)
   Genes: NC_012781_1_637

16. Lauroyl-CoA:acetyl-CoA C-acyltransferase, EC 2.3.1.16, 2.3.1.9
   Acetyl-CoA + Lauroyl-CoA <-> CoA + 3-Oxotetradecanoyl-CoA  (cytosol)
   Genes: NC_012781_1_636

17. (S)-3-Hydroxytetradecanoyl-CoA:NAD+ oxidoreductase, EC 1.1.1.35
   H+ + NADH + 3-Oxotetradecanoyl-CoA -> NAD + (S)-3-Hydroxytetradecanoyl-CoA  (cytosol)
   Genes: NC_012781_1_637

18. rxn07681, EC 2.3.1.16, 2.3.1.9
   Acetyl-CoA + OPC6-CoA <-> CoA + 3-Oxo-OPC8-CoA  (cytosol)
   Genes: NC_012781_1_636

19. rxn07680, EC 1.1.1.35
   NAD + 3-Hydroxy-OPC8-CoA <-> H+ + NADH + 3-Oxo-OPC8-CoA  (cytosol)
   Genes: NC_012781_1_637

20. rxn07685, EC 2.3.1.16, 2.3.1.9
   Acetyl-CoA + OPC4-CoA <-> CoA + 3-Oxo-OPC6-CoA  (cytosol)
   Genes: NC_012781_1_636

21. rxn07684, EC 1.1.1.35
   NAD + 3-Hydroxy-OPC6-CoA <-> H+ + NADH + 3-Oxo-OPC6-CoA  (cytosol)
   Genes: NC_012781_1_637

22. rxn07689, EC 2.3.1.16, 2.3.1.9
   Acetyl-CoA + (+)-7-Isojasmonic acid CoA <-> CoA + 3-Oxo-OPC4-CoA  (cytosol)
   Genes: NC_012781_1_636

23. rxn07688, EC 1.1.1.35
   NAD + 3-Hydroxy-OPC4-CoA <-> H+ + NADH + 3-Oxo-OPC4-CoA  (cytosol)
   Genes: NC_012781_1_637

24. rxn07727, EC 2.3.1.16, 2.3.1.9
   Acetyl-CoA + (4Z,7Z,10Z,13Z,16Z,19Z)-Docosahexaenoyl-CoA <-> CoA + (6Z,9Z,12Z,15Z,18Z,21Z)-3-Oxotetracosahexa-6,9,12,15,18,21-enoyl-CoA  (cytosol)
   Genes: NC_012781_1_636

25. rxn07743, EC 2.3.1.16, 2.3.1.9
   Acetyl-CoA + (4Z,7Z,10Z,13Z,16Z)-Docosapentaenoyl-CoA <-> CoA + (6Z,9Z,12Z,15Z,18Z)-3-Oxotetracosapenta-6,9,12,15,18-enoyl-CoA  (cytosol)
   Genes: NC_012781_1_636

26. 7-methyl-3-oxo-6-octenoyl-CoA:acetyl-CoA C-acyltransferase, EC 2.3.1.16, 2.3.1.9
   CoA + 7-Methyl-3-oxo-6-octenoyl-CoA <-> Acetyl-CoA + 5-Methylhex-4-enoyl-CoA  (cytosol)
   Genes: NC_012781_1_636

27. 3-methylcrotonyl-CoA:acetyl-CoA C-acyltransferase, EC 2.3.1.16, 2.3.1.9
   CoA + 5-Methyl-3-oxo-4-hexenoyl-CoA <-> H+ + Acetyl-CoA + Dimethylacryloyl-CoA  (cytosol)
   Genes: NC_012781_1_636

28. (S)-3-Hydroxybutanoyl-CoA:NAD+ oxidoreductase, EC 1.1.1.35
   NAD + (S)-3-Hydroxybutyryl-CoA <-> H+ + NADH + Acetoacetyl-CoA  (cytosol)
   Genes: NC_012781_1_637

29. 3alpha,7alpha,24-trihydroxy-5beta-cholestanoyl-CoA:NAD+ oxidoreductase, EC 1.1.1.35
   NAD + 3alpha,7alpha,24-Trihydroxy-5beta-cholestanoyl-CoA <-> H+ + NADH + 3alpha,7alpha-Dihydroxy-5beta-24-oxocholestanoyl-CoA  (cytosol)
   Genes: NC_012781_1_637

30. acetyl-CoA C-acyltransferase, putative / 3-ketoacyl-CoA thiolase, putative, EC 2.3.1.16, 2.3.1.9
   CoA + 3alpha,7alpha-Dihydroxy-5beta-24-oxocholestanoyl-CoA -> Propionyl-CoA + Chenodeoxyglycocholoyl-CoA  (cytosol)
   Genes: NC_012781_1_636

31. 3alpha,7alpha,12alpha,24-tetrahydroxy-5beta-cholestanoyl-CoA:NAD+ oxidoreductase, EC 1.1.1.35
   NAD + 3alpha,7alpha,12alpha,24-Tetrahydroxy-5beta-cholestanoyl-CoA <-> H+ + NADH + 3alpha,7alpha,12alpha-Trihydroxy-5beta-24-oxocholestanoyl-CoA  (cytosol)
   Genes: NC_012781_1_637

32. 3alpha,7alpha,12alpha,24-tetrahydroxy-5beta-cholestanoyl-CoA:NAD+ oxidoreductase, EC 1.1.1.35
   NAD + (24R,25R)-3alpha,7alpha,12alpha,24-Tetrahydroxy-5beta-cholestan-26- oyl-CoA <-> H+ + NADH + 3alpha,7alpha,12alpha-Trihydroxy-5beta-24-oxocholestanoyl-CoA  (cytosol)
   Genes: NC_012781_1_637

33. (3S)-3-Hydroxyacyl-CoA:NAD+ oxidoreductase, EC 1.1.1.35
   NAD + (Hydroxymethylphenyl)succinyl-CoA <-> H+ + NADH + Benzoylsuccinyl-CoA  (cytosol)
   Genes: NC_012781_1_637

34. (S)-3-hydroxyacyl-CoA:NAD+ oxidoreductase, EC 1.1.1.35
   H+ + NADH + 3-Oxoadipyl-CoA -> NAD + (3S)-3-Hydroxyadipyl-CoA  (cytosol)
   Genes: NC_012781_1_637

35. 3-hydroxy-5-methylhex-4-enoyl-CoA:NAD+ oxidoreductase, EC 1.1.1.35
   NAD + 3-Hydroxy-5-methylhex-4-enoyl-CoA <-> H+ + NADH + 5-Methyl-3-oxo-4-hexenoyl-CoA  (cytosol)
   Genes: NC_012781_1_637

36. 3-hydroxyacyl-CoA dehydrogenase (3-oxooctadecanoyl-CoA), EC 1.1.1.35
   NAD + (S)-3-Hydroxyoctadecanoyl-CoA -> H+ + NADH + 3-Oxostearoyl-CoA  (cytosol)
   Genes: NC_012781_1_637

37. 3-ketoacyl-CoA thiolase, EC 2.3.1.16, 2.3.1.9
   CoA + 3-Oxostearoyl-CoA -> H+ + Acetyl-CoA + Palmitoyl-CoA  (cytosol)
   Genes: NC_012781_1_636

38. 3-Hydroxy-2-methylpropanoate:NAD+ oxidoreductase, EC 1.1.1.35
   NAD + (2R)-3-hydroxy-2-methylpropanoate <-> H+ + NADH + (2S)-2-methyl-3-oxopropanoate  (cytosol)
   Genes: NC_012781_1_637

Genes: NC_012781_1_636, NC_012781_1_637